A KEGG organism pathway
Organism: Stutzerimonas stutzeri ATCC 17588 = LMG 11199 (Prokaryotes > Bacteria > other Gammaproteobacteria > Stutzerimonas)
Derived from the reference map by orthology, which does not show that the pathway is active here.

[Genes]
mutS (PSTAB_1409): DNA mismatch repair protein mutS [K03555]
mutL (PSTAB_3634): DNA mismatch repair protein [K03572]
uvrD (PSTAB_0238): DNA-dependent helicase II [K03657; EC 5.6.2.4]
sbcB (PSTAB_1064): exonuclease I [K01141; EC 3.1.11.1]
xseA (PSTAB_3055): exodeoxyribonuclease VII large subunit [K03601; EC 3.1.11.6]
xseB (PSTAB_3663): exodeoxyribonuclease VII, small subunit [K03602; EC 3.1.11.6]
recJ (PSTAB_2744): single-stranded-DNA-specific exonuclease RecJ [K07462; EC 3.1.-.-]
PSTAB_1183: single-stranded DNA-binding protein [K03111]
PSTAB_0700: putative single stranded DNA binding protein [K03111]
dnaE (PSTAB_1456): DNA polymerase III subunit alpha [K02337; EC 2.7.7.7]
dnaN (PSTAB_0002): DNA polymerase III subunit beta [K02338; EC 2.7.7.7]
dnaX (PSTAB_1718): DNA polymerase III subunits gamma and tau [K02343; EC 2.7.7.7]
holA (PSTAB_3724): DNA polymerase III subunit delta [K02340; EC 2.7.7.7]
holB (PSTAB_2597): DNA polymerase III subunit delta' [K02341; EC 2.7.7.7]
dnaQ (PSTAB_2136): DNA polymerase III subunit epsilon [K02342; EC 2.7.7.7]
PSTAB_3859: exonuclease [K02342; EC 2.7.7.7]
holC (PSTAB_3105): DNA polymerase III, chi subunit [K02339; EC 2.7.7.7]
yicF (PSTAB_3892): DNA ligase B [K01972; EC 6.5.1.2]
ligA (PSTAB_1757): DNA ligase [K01972; EC 6.5.1.2]

The pathway described above: Mismatch repair - Stutzerimonas stutzeri ATCC 17588 = LMG 11199
KEGG pathway psz03430
Class: Genetic Information Processing > Replication and repair
